# Phosphatidylethanolamine Biosynthesis PE(20:4(8Z,11Z,14Z,17Z)/15:0) (SMP0166982, PW168651)

Organism: Rattus norvegicus
Category: Metabolite Pathway / Metabolic
Propagated by homology from SMP0015579

## Summary
Phosphatidylethanolamines (PE) are a class of phospholipids that incorporate a phosphoric acid headgroup into a diacylglycerol backbone. They are the second most abundant phospholipid in eukaryotic cell membranes, and contrary to phosphatidylcholine, it is concentrated with phosphatidylserine in the cell membrane's inner leaflet. In Homo sapiens, there exist two phosphatidylethanolamine biosynthesis pathways. In the visualization, all enzymes that are dark green in colour are membrane-localized. The first pathway synthesizes phosphatidylethanolamine from ethanolamine via the Kennedy pathway. First, the cytosol-localized enzyme choline/ethanolamine kinase catalyzes the conversion of choline into phosphocholine. Second, choline-phosphate cytidylyltransferase, localized to the endoplasmic reticulum membrane, catalyzes the conversion of phosphocholine to CDP-choline. Last, choline/ethanolaminephosphotransferase catalyzes phosphatidylcholine biosynthesis from CDP-choline. It requires either magnesium or manganese ions as cofactors. Phosphatidylethanolamine is also synthesized from phosphatidylserine at the mitochondrial inner membrane by phosphatidylserine decarboxylase. Phosphatidylserine, itself, is synthesized using a base-exchange reaction with phosphatidylcholine. This reaction is catalyzed by phosphatidylserine synthase which is located in the endoplasmic reticulum membrane.

## Reactions among these elements
1. Ethanolamine + Adenosine triphosphate => O-Phosphoethanolamine + Adenosine diphosphate + Hydrogen Ion; catalyst: Choline/ethanolamine kinase (Chka)
2. CDP-ethanolamine + DG(20:4(8Z,11Z,14Z,17Z)/15:0/0:0) => Cytidine monophosphate + PE(20:4(8Z,11Z,14Z,17Z)/15:0); catalyst: Choline/ethanolaminephosphotransferase
3. PC(20:4(8Z,11Z,14Z,17Z)/15:0) + L-Serine => Choline + PS(20:4(8Z,11Z,14Z,17Z)/15:0); catalyst: Phosphatidylserine synthase
4. PS(20:4(8Z,11Z,14Z,17Z)/15:0) => PE(20:4(8Z,11Z,14Z,17Z)/15:0) + Carbon dioxide; catalyst: Phosphatidylserine decarboxylase

## Proteins
Choline/ethanolamine kinase; Choline-phosphate cytidylyltransferase B; PhosphatidylSerine SYnthase; Choline/EthanolaminePhosphoTransferase

## Genes in the diagram
Etnk2, Pcyt1b, Ptdss1, Pisd, Selenoi

## Metabolites
Adenosine diphosphate; Adenosine triphosphate; Carbon dioxide; CDP-ethanolamine; Choline; Cytidine monophosphate; Cytidine triphosphate; DG(20:4(8Z,11Z,14Z,17Z)/15:0/0:0); Ethanolamine; Hydrogen Ion; L-Serine; O-Phosphoethanolamine; PC(20:4(8Z,11Z,14Z,17Z)/15:0); PE(20:4(8Z,11Z,14Z,17Z)/15:0); Phosphatidylcholine; PS(20:4(8Z,11Z,14Z,17Z)/15:0); Pyrophosphate

## References
PMID 15057822, PMID 15632090, PMID 22673903